A KEGG organism pathway
Organism: Klebsiella sp. LTGPAF-6F (Prokaryotes > Bacteria > Enterobacteria > Klebsiella)
Projected from a reference pathway through KEGG orthologs, so not all of it need apply to this organism.

[Reactions]
Links L-Aspartate 4-semialdehyde and L-2,4-Diaminobutanoate. L-Glutamate + L-Aspartate 4-semialdehyde <=> 2-Oxoglutarate + L-2,4-Diaminobutanoate (R06977, EC 2.6.1.76). Catalysed by diaminobutyrate-2-oxoglutarate transaminase: BJF97_14535.
Links L-2,4-Diaminobutanoate and 1,3-Diaminopropane. L-2,4-Diaminobutanoate <=> 1,3-Diaminopropane + CO2 (R07650, EC 4.1.1.86). Catalysed by L-2,4-diaminobutyrate decarboxylase: BJF97_14530.

This pathway is Biosynthesis of various siderophores - Klebsiella sp. LTGPAF-6F.
KEGG pathway kll00975
Class: Metabolism > Biosynthesis of other secondary metabolites
